Butanoate metabolism - Enterococcus faecalis 62
KEGG pathway efl00650
Organism: Enterococcus faecalis 62 (Prokaryotes > Bacteria > Bacilli > Enterococcus)
Projected from a reference pathway through KEGG orthologs, so not all of it need apply to this organism.
Class: Metabolism > Carbohydrate metabolism

## Reactions
* Acetyl-CoA <=> Acetoacetyl-CoA. 2 Acetyl-CoA <=> CoA + Acetoacetyl-CoA (R00238, EC 2.3.1.9). Catalysed by acetyl-CoA C-acetyltransferase: EF62_1815.
* Acetoacetyl-CoA + Acetyl-CoA => (S)-3-Hydroxy-3-methylglutaryl-CoA. (S)-3-Hydroxy-3-methylglutaryl-CoA + CoA <=> Acetyl-CoA + H2O + Acetoacetyl-CoA (R01978, EC 2.3.3.10). Catalysed by hydroxymethylglutaryl-CoA synthase: EF62_1814.
* Pyruvate => Acetyl-CoA. Acetyl-CoA + Formate <=> CoA + Pyruvate (R00212, EC 2.3.1.54). Catalysed by formate C-acetyltransferase: pflB (EF62_1995).
* Pyruvate => (S)-2-Acetolactate. (S)-2-Acetolactate + CO2 <=> 2 Pyruvate (R00226, EC 2.2.1.6). Catalysed by acetolactate synthase I/II/III large subunit: alsS (EF62_1657).
* (S)-2-Acetolactate => (R)-Acetoin. (S)-2-Acetolactate <=> (R)-Acetoin + CO2 (R02948, EC 4.1.1.5). Catalysed by acetolactate decarboxylase: budA (EF62_1658).
* Pyruvate => Acetyl-CoA. 2 Reduced ferredoxin + Acetyl-CoA + CO2 + 2 H+ <=> 2 Oxidized ferredoxin + Pyruvate + CoA (R01196, EC 1.2.7.1). Catalysed by pyruvate-ferredoxin/flavodoxin oxidoreductase: nifJ_1 (EF62_2458), nifJ_2 (EF62_2730).
* Butanal => Butanoyl-CoA. Butanal + CoA + NAD+ <=> Butanoyl-CoA + NADH + H+ (R01172, EC 1.2.1.10). Catalysed by acetaldehyde dehydrogenase (acetylating): eutE (EF62_2006); acetaldehyde dehydrogenase / alcohol dehydrogenase: adhE (EF62_1273).
* Butanoyl-CoA <=> Butanoylphosphate. Butanoyl-CoA + Orthophosphate <=> CoA + Butanoylphosphate (R01174, EC 2.3.1.19). Catalysed by phosphate butyryltransferase: ptb (EF62_2041).
* Butanoic acid <=> Butanoylphosphate. ATP + Butanoic acid <=> ADP + Butanoylphosphate (R01688, EC 2.7.2.7). Catalysed by butyrate kinase: buk (EF62_2040).
* Glutaconyl-1-CoA => Crotonoyl-CoA. Glutaconyl-1-CoA <=> Crotonoyl-CoA + CO2 (R03028, EC 1.3.8.6, 7.2.4.5). Catalysed by carboxybiotin decarboxylase: oadD (EF62_0383); glutaconyl-CoA/methylmalonyl-CoA decarboxylase subunit gamma: oadH (EF62_0384).

## Compounds on the reference map, across all species
Pyruvate; Acetyl-CoA; L-Glutamate; 2-Oxoglutarate; Succinate; Succinyl-CoA; Fumarate; Methanol; Butanoyl-CoA; Acetoacetate; Acetone; Succinate semialdehyde; Butanoic acid; Acetoacetyl-CoA; 4-Aminobutanoate; (S)-3-Hydroxy-3-methylglutaryl-CoA; (R)-Malate; Diacetyl; (R)-Acetoin; Crotonoyl-CoA; 4-Hydroxybutanoic acid; (R)-3-Hydroxybutanoate; (S)-3-Hydroxybutanoyl-CoA; Maleic acid; Butanal; (S)-Acetoin; Propan-2-ol; Vinylacetyl-CoA; Glutaconyl-1-CoA; Butanoylphosphate; 2-Hydroxyglutarate; (R,R)-Butane-2,3-diol; (S,S)-Butane-2,3-diol; 2-Hydroxyglutaryl-CoA; (R)-3-Hydroxybutanoyl-CoA; (R)-3-((R)-3-Hydroxybutanoyloxy)butanoate; (S)-2-Acetolactate; 1-Butanol; Poly-beta-hydroxybutyrate; 3-Butynoate; 3-Butyn-1-al; 3-Butyn-1-ol; 4-Hydroxybutyryl-CoA; Methyl acetate; meso-2,3-Butanediol; Propane; Butane

## Related pathways
* Glycolysis / Gluconeogenesis; Citrate cycle (TCA cycle); Alanine, aspartate and glutamate metabolism; Arginine and proline metabolism; Pyruvate metabolism; Vitamin B6 metabolism
